Histidine metabolism in Fusobacterium gonidiaformans ATCC 25563
Subsystem of AGORA 1.03 Fusobacterium gonidiaformans ATCC 25563, a genome-scale metabolic model of Fusobacterium gonidiaformans ATCC 25563. It holds 5 reactions and 5 genes.

- L-histidine => Ammonium + Urocanate in the cytosol. Histidase, encoded by 469615.3.peg.848.
- H2O + Urocanate => 4-Imidazolone-5-propanoate in the cytosol. Urocanase (EC 4.2.1.49), encoded by 469615.3.peg.849.
- 4-Imidazolone-5-propanoate + H2O => N-Formimidoyl-L-glutamate + H+ in the cytosol. Imidazolonepropionase (EC 3.5.2, 3.5.2.7), encoded by 469615.3.peg.580.
- N-Formimidoyl-L-glutamate + H2O + H+ => Formamide + L-glutamate(1-) in the cytosol. formimidoylglutamase (EC 3.5.3.8), encoded by 469615.3.peg.680.
- H2O + L-Histidinol phosphate => L-Histidinol + phosphate in the cytosol. histidinol-phosphatase (EC 3.1.3.15), encoded by 469615.3.peg.1116.

Genes: 469615.3.peg.680, 469615.3.peg.848, 469615.3.peg.1116, 469615.3.peg.580, 469615.3.peg.849